output_orthofinder_from_UTI89 (PaulineGHG/aucomana): chitin degradation to ethanol
Organism: an organism or community that the file does not name
3 reactions and 4 genes.

1. acetyl-CoA synthetase (ACETATE--COA-LIGASE-RXN)
   CoA + ATP + acetate → acetyl-CoA + diphosphate + AMP  (cytosol)
   Genes: LF82_0030

2. malate synthase G (MALSYN-RXN)
   glyoxylate + acetyl-CoA + H2O → H+ + (S)-malate + CoA  (cytosol)
   Genes: (LF82_0829) or (LF82_0013)

3. NAD-dependent malic enzyme (1.1.1.39-RXN)
   (S)-malate + NAD+ → pyruvate + CO2 + NADH  (cytosol)
   Genes: LF82_1254